Citric acid cycle in Citrobacter koseri ATCC BAA-895
Subsystem of AGORA 1.03 Citrobacter koseri ATCC BAA-895, a genome-scale metabolic model of Citrobacter koseri ATCC BAA-895. It holds 26 reactions and 36 genes.

- Flavin adenine dinucleotide reduced + Ubiquinone-8 <=> Flavin adenine dinucleotide oxidized + Ubiquinol-8 in the cytosol. succinate dehyrdogenase, encoded by ((6666666.58943.peg.2090 or 6666666.58943.peg.3175) and (6666666.58943.peg.3174 or 6666666.58943.peg.2091)) or 6666666.58943.peg.2093 or 6666666.58943.peg.2092.
- 3-Carboxy-1-hydroxypropyl-ThPP + lipoamide <=> S-Succinyldihydrolipoamide + Thiamine diphosphate in the cytosol. 3-Carboxy-1-hydroxypropyl-ThPP:lipoamide, encoded by 6666666.58943.peg.3334 or 6666666.58943.peg.2089.
- 2-Oxoglutarate + proton + Thiamine diphosphate => 3-Carboxy-1-hydroxypropyl-ThPP + carbon dioxide in the cytosol. 2-oxoglutarate dehydrogenase, encoded by 6666666.58943.peg.3334 or 6666666.58943.peg.2089.
- Citrate <=> Isocitrate in the cytosol. Aconitase (EC 4.2.1.3), encoded by 6666666.58943.peg.1181 or 6666666.58943.peg.2808.
- cis-Aconitate + Water <=> Isocitrate in the cytosol. aconitase (half-reaction B, Isocitrate hydro-lyase) (EC 4.2.1.3), encoded by ((6666666.58943.peg.1181 or 6666666.58943.peg.2808) and 6666666.58943.peg.1181) or 6666666.58943.peg.2808.
- Isocitrate + Nicotinamide adenine dinucleotide phosphate => 2-Oxoglutarate + carbon dioxide + Nicotinamide adenine dinucleotide phosphate - reduced in the cytosol. Isocitrate Dehydrogenase (NADP), encoded by 6666666.58943.peg.1587.
- Isocitrate => glyoxylate + Succinate in the cytosol. Isocitrate lyase (EC 4.1.3.1), encoded by 6666666.58943.peg.3376.
- Flavin adenine dinucleotide oxidized + Succinate <=> Flavin adenine dinucleotide reduced + Fumarate in the cytosol. succinate dehydrogenase (EC 1.3.5.1), encoded by 6666666.58943.peg.2093 or ((6666666.58943.peg.2090 or 6666666.58943.peg.3175) and (6666666.58943.peg.3174 or 6666666.58943.peg.2091)) or 6666666.58943.peg.3176 or 6666666.58943.peg.2092 or 6666666.58943.peg.3177.
- Fumarate + Menaquinol 8 => Menaquinone 8 + Succinate in the cytosol. fumarate reductase, encoded by ((6666666.58943.peg.2090 or 6666666.58943.peg.3175) and (6666666.58943.peg.3174 or 6666666.58943.peg.2091)) or (6666666.58943.peg.3176 and 6666666.58943.peg.2092 and 6666666.58943.peg.2093 and 6666666.58943.peg.3177) or (6666666.58943.peg.3174 or 6666666.58943.peg.2091).
- (S)-malate(2-) + Menaquinone 8 => Menaquinol 8 + Oxaloacetate in the cytosol. Malate dehydrogenase (menaquinone 8 as acceptor), encoded by 6666666.58943.peg.497.
- Acetyl-CoA + Water + Oxaloacetate => Citrate + Coenzyme A + proton in the cytosol. citrate synthase (EC 2.3.3.1, 2.3.3.16, 2.3.3.3), no gene assigned.
- Citrate <=> cis-Aconitate + Water in the cytosol. aconitase (half-reaction A, Citrate hydro-lyase) (EC 4.2.1.3), encoded by ((6666666.58943.peg.1181 or 6666666.58943.peg.2808) and 6666666.58943.peg.1181) or 6666666.58943.peg.2808.
- Citrate => acetate + Oxaloacetate in the cytosol. Citrate Lyase (EC 4.1.3.6), encoded by 6666666.58943.peg.2178 or 6666666.58943.peg.2177 or 6666666.58943.peg.2179.
- (S)-malate(2-) + Nicotinamide adenine dinucleotide <=> proton + Nicotinamide adenine dinucleotide - reduced + Oxaloacetate in the cytosol. Malate Dehydrogenase (EC 1.1.1.299, 1.1.1.37), encoded by 6666666.58943.peg.1790 or 6666666.58943.peg.3328 or 6666666.58943.peg.3993.
- Citrate + Coenzyme A + proton <=> Acetyl-CoA + Water + Oxaloacetate in the cytosol. Oxaloacetate synthase, reversible, encoded by 6666666.58943.peg.2094.
- ATP + Oxaloacetate => ADP + carbon dioxide + Phosphoenolpyruvate in the cytosol. phosphoenolpyruvate carboxykinase (EC 4.1.1.49), encoded by 6666666.58943.peg.4152.
- Menaquinone 8 + Succinate => Fumarate + Menaquinol 8 in the cytosol. succinate dehydrogenase (irreversible) (menaquinone8), encoded by (6666666.58943.peg.2090 and 6666666.58943.peg.2091 and 6666666.58943.peg.2092 and 6666666.58943.peg.2093) or (290338.8.peg.3078 and 6666666.58943.peg.3175 and 6666666.58943.peg.3176 and 6666666.58943.peg.3177).
- 2-Demethylmenaquinol 8 + Fumarate => 2-Demethylmenaquinone 8 + Succinate in the cytosol. fumarate reductase (EC 1.3.99.1), encoded by ((6666666.58943.peg.2090 or 6666666.58943.peg.3175) and (6666666.58943.peg.3174 or 6666666.58943.peg.2091)) or (6666666.58943.peg.3174 or 6666666.58943.peg.2091) or (6666666.58943.peg.3176 and 6666666.58943.peg.2092 and 6666666.58943.peg.2093 and 6666666.58943.peg.3177).
- Ubiquinone-8 + Succinate => Fumarate + Ubiquinol-8 in the cytosol. succinate dehydrogenase (irreversible), encoded by (6666666.58943.peg.2090 and 6666666.58943.peg.2091 and 6666666.58943.peg.2092 and 6666666.58943.peg.2093) or (290338.8.peg.3078 and 6666666.58943.peg.3175 and 6666666.58943.peg.3176 and 6666666.58943.peg.3177).
- Fumarate + Ubiquinol-8 => Ubiquinone-8 + Succinate in the cytosol. fumarate reductase, no gene assigned.
- ATP + Coenzyme A + Succinate <=> ADP + hydrogenphosphate + Succinyl-CoA in the cytosol. succinyl-CoA synthetase (ADP-forming) (EC 6.2.1.5), encoded by (6666666.58943.peg.2086 and 6666666.58943.peg.2087) or (290338.8.peg.3228 and 290338.8.peg.3229).
- dihydrolipoamide + Succinyl-CoA => S-Succinyldihydrolipoamide + Coenzyme A in the cytosol. succinyl-CoA:enzyme N6-(dihydrolipoyl)lysine S-succinyltransferase, irreversible, encoded by 6666666.58943.peg.2088 or 6666666.58943.peg.3333.
- Fumarate + Water <=> (S)-malate(2-) in the cytosol. Fumarase (EC 4.2.1.2), encoded by 6666666.58943.peg.1404 or 6666666.58943.peg.1405 or 6666666.58943.peg.2082 or 6666666.58943.peg.3239.
- Flavin adenine dinucleotide oxidized + (S)-malate(2-) => Flavin adenine dinucleotide reduced + Oxaloacetate in the cytosol. (S)-Malate:FAD oxidoreductase, irreversible, encoded by 6666666.58943.peg.497.
- (S)-malate(2-) + Ubiquinone-8 => Oxaloacetate + Ubiquinol-8 in the cytosol. Malate dehydrogenase (ubiquinone 8 as acceptor), encoded by 6666666.58943.peg.497.
- (S)-malate(2-) + Nicotinamide adenine dinucleotide => carbon dioxide + Nicotinamide adenine dinucleotide - reduced + pyruvate in the cytosol. malic enzyme (NAD) (EC 1.1.1.38, 1.1.1.39), encoded by 6666666.58943.peg.3210 or 6666666.58943.peg.1313.

Genes: 6666666.58943.peg.3334, 6666666.58943.peg.2089, 6666666.58943.peg.1181, 6666666.58943.peg.2808, 6666666.58943.peg.2178, 6666666.58943.peg.2177, 6666666.58943.peg.2179, 6666666.58943.peg.2090, 6666666.58943.peg.3175, 6666666.58943.peg.3174, 6666666.58943.peg.2091, 6666666.58943.peg.3176, 6666666.58943.peg.2092, 6666666.58943.peg.2093, 6666666.58943.peg.3177, 6666666.58943.peg.1404, 6666666.58943.peg.1405, 6666666.58943.peg.2082, 6666666.58943.peg.3239, 6666666.58943.peg.1587, 6666666.58943.peg.3376, 6666666.58943.peg.497, 6666666.58943.peg.1790, 6666666.58943.peg.3328, 6666666.58943.peg.3993, 6666666.58943.peg.3210, 6666666.58943.peg.1313, 6666666.58943.peg.2094, 6666666.58943.peg.4152, 290338.8.peg.3078, 6666666.58943.peg.2086, 6666666.58943.peg.2087, 290338.8.peg.3228, 290338.8.peg.3229, 6666666.58943.peg.2088, 6666666.58943.peg.3333